# Alanine, aspartate and glutamate metabolism - Salmonella enterica subsp. enterica serovar Typhi P-stx-12
KEGG pathway sex00250
Organism: Salmonella enterica subsp. enterica serovar Typhi P-stx-12 (Prokaryotes > Bacteria > Enterobacteria > Salmonella)
Projected from a reference pathway through KEGG orthologs, so not all of it need apply to this organism.
Only part of this genome's gene assignments is listed here.
Class: Metabolism > Amino acid metabolism

## GABA (gamma-Aminobutyrate) shunt (module M00027, partly present)
Step 1: L-Glutamate => 4-Aminobutanoate. Reaction R00261.
Step 2: 4-Aminobutanoate <=> Succinate semialdehyde. 4-Aminobutanoate + 2-Oxoglutarate <=> Succinate semialdehyde + L-Glutamate (R01648, EC 2.6.1.19). Catalysed by 4-aminobutyrate aminotransferase / (S)-3-amino-2-methylpropionate transaminase / 5-aminovalerate transaminase: STBHUCCB_28290.
Step 3: Succinate semialdehyde => Succinate. Succinate semialdehyde + NAD+ + H2O <=> Succinate + NADH + H+ (R00713, EC 1.2.1.16, 1.2.1.24). Catalysed by succinate-semialdehyde dehydrogenase / glutarate-semialdehyde dehydrogenase: STBHUCCB_28280; succinate-semialdehyde dehydrogenase: STBHUCCB_15360. Alternatively: Succinate semialdehyde + NADP+ + H2O <=> Succinate + NADPH + H+ (R00714, EC 1.2.1.16, 1.2.1.79). Catalysed by succinate-semialdehyde dehydrogenase / glutarate-semialdehyde dehydrogenase: STBHUCCB_28280; succinate-semialdehyde dehydrogenase: STBHUCCB_15360.

## Further reactions
* L-Glutamate <=> Ammonia + 2-Oxoglutarate. L-Glutamate + NAD+ + H2O <=> 2-Oxoglutarate + Ammonia + NADH + H+ (R00243, EC 1.4.1.3). Catalysed by glutamate dehydrogenase (NAD(P)+): STBHUCCB_11610.
* L-Glutamate <=> Ammonia + 2-Oxoglutarate. L-Glutamate + NADP+ + H2O <=> 2-Oxoglutarate + Ammonia + NADPH + H+ (R00248, EC 1.4.1.13, 1.4.1.3, 1.4.1.4). Catalysed by glutamate dehydrogenase (NAD(P)+): STBHUCCB_11610; glutamate dehydrogenase (NADP+): STBHUCCB_12650; glutamate synthase (NADPH) large chain: STBHUCCB_34320; glutamate synthase (NADPH) small chain: STBHUCCB_34330.
* L-Glutamine + 2-Oxoglutarate => L-Glutamate. 2 L-Glutamate + NADP+ <=> L-Glutamine + 2-Oxoglutarate + NADPH + H+ (R00114, EC 1.4.1.13). Catalysed by glutamate synthase (NADPH) large chain: STBHUCCB_34320; glutamate synthase (NADPH) small chain: STBHUCCB_34330.
* L-Glutamate => L-Glutamine. ATP + L-Glutamate + Ammonia <=> ADP + Orthophosphate + L-Glutamine (R00253, EC 6.3.1.2). Catalysed by glutamine synthetase: STBHUCCB_38040.
* L-Glutamine => Ammonia + L-Glutamate. L-Glutamine + H2O <=> L-Glutamate + Ammonia (R00256, EC 3.5.1.2, 6.3.5.5). Catalysed by glutaminase: STBHUCCB_15370; carbamoyl-phosphate synthase large subunit: STBHUCCB_780; carbamoyl-phosphate synthase small subunit: STBHUCCB_770.
* L-Glutamine => Carbamoyl phosphate. 2 ATP + L-Glutamine + HCO3- + H2O <=> 2 ADP + Orthophosphate + L-Glutamate + Carbamoyl phosphate (R00575, EC 6.3.5.5). Catalysed by carbamoyl-phosphate synthase large subunit: STBHUCCB_780; carbamoyl-phosphate synthase small subunit: STBHUCCB_770.
* 2-Oxoglutaramate => 2-Oxoglutarate. 2-Oxoglutaramate + H2O <=> 2-Oxoglutarate + Ammonia (R00269, EC 3.5.1.3). Catalysed by omega-amidase: STBHUCCB_26940.
* L-Glutamine => D-Glucosamine 6-phosphate. L-Glutamine + D-Fructose 6-phosphate <=> L-Glutamate + D-Glucosamine 6-phosphate (R00768, EC 2.6.1.16). Catalysed by glutamine---fructose-6-phosphate transaminase (isomerizing): STBHUCCB_38480.
* L-Glutamine => 5-Phosphoribosylamine. 5-Phosphoribosylamine + Diphosphate + L-Glutamate <=> L-Glutamine + 5-Phospho-alpha-D-ribose 1-diphosphate + H2O (R01072, EC 2.4.2.14). Catalysed by amidophosphoribosyltransferase: STBHUCCB_5400.
* (S)-1-Pyrroline-5-carboxylate <=> L-Glutamate. (S)-1-Pyrroline-5-carboxylate + NAD+ + 2 H2O <=> L-Glutamate + NADH + H+ (R00707, EC 1.2.1.88). Catalysed by RHH-type transcriptional regulator, proline utilization regulon repressor / proline dehydrogenase / delta 1-pyrroline-5-carboxylate dehydrogenase: STBHUCCB_19100.
* (S)-1-Pyrroline-5-carboxylate <=> L-Glutamate. (S)-1-Pyrroline-5-carboxylate + NADP+ + 2 H2O <=> L-Glutamate + NADPH + H+ (R00708, EC 1.2.1.88). Catalysed by RHH-type transcriptional regulator, proline utilization regulon repressor / proline dehydrogenase / delta 1-pyrroline-5-carboxylate dehydrogenase: STBHUCCB_19100.
* L-Alanine <=> Pyruvate. L-Alanine + 2-Oxoglutarate <=> Pyruvate + L-Glutamate (R00258, EC 2.6.1.2). Catalysed by alanine-synthesizing transaminase: STBHUCCB_5730.
* 2-Oxosuccinamate => Oxaloacetate. 2-Oxosuccinamate + H2O <=> Oxaloacetate + Ammonia (R00348, EC 3.5.1.3). Catalysed by omega-amidase: STBHUCCB_26940.
* L-Aspartate <=> Oxaloacetate. L-Aspartate + 2-Oxoglutarate <=> Oxaloacetate + L-Glutamate (R00355, EC 2.6.1.1). Catalysed by aspartate aminotransferase: STBHUCCB_20520.
* L-Aspartate => Oxaloacetate. L-Aspartate + H2O + Oxygen <=> Oxaloacetate + Ammonia + Hydrogen peroxide (R00357, EC 1.4.3.16). Catalysed by L-aspartate oxidase: STBHUCCB_2900.
* L-Aspartate => L-Asparagine. ATP + L-Aspartate + Ammonia <=> AMP + Diphosphate + L-Asparagine (R00483, EC 6.3.1.1). Catalysed by aspartate--ammonia ligase: STBHUCCB_38310.
* L-Asparagine => L-Aspartate. L-Asparagine + H2O <=> L-Aspartate + Ammonia (R00485, EC 3.5.1.1). Catalysed by L-asparaginase: STBHUCCB_12600, STBHUCCB_31850; L-asparaginase / beta-aspartyl-peptidase: STBHUCCB_21580.
* L-Aspartate => Fumarate. L-Aspartate <=> Fumarate + Ammonia (R00490, EC 4.3.1.1). Catalysed by aspartate ammonia-lyase: STBHUCCB_46320.
* L-Aspartate <=> D-Aspartate (R00491, EC 5.1.1.13). Catalysed by aspartate racemase: STBHUCCB_48100.
* L-Aspartate <=> L-Asparagine. ATP + L-Aspartate + L-Glutamine + H2O <=> AMP + Diphosphate + L-Asparagine + L-Glutamate (R00578, EC 6.3.5.4). Catalysed by asparagine synthase (glutamine-hydrolysing): STBHUCCB_23250.
* L-Aspartate => N6-(1,2-Dicarboxyethyl)-AMP. GTP + IMP + L-Aspartate <=> GDP + Orthophosphate + N6-(1,2-Dicarboxyethyl)-AMP (R01135, EC 6.3.4.4). Catalysed by adenylosuccinate synthase: STBHUCCB_46690.
* N6-(1,2-Dicarboxyethyl)-AMP => Fumarate. N6-(1,2-Dicarboxyethyl)-AMP <=> Fumarate + AMP (R01083, EC 4.3.2.2). Catalysed by adenylosuccinate lyase: STBHUCCB_17940.
* L-Aspartate => N-Carbamoyl-L-aspartate. Carbamoyl phosphate + L-Aspartate <=> Orthophosphate + N-Carbamoyl-L-aspartate (R01397, EC 2.1.3.2). Catalysed by aspartate carbamoyltransferase catalytic subunit: STBHUCCB_47490.
* L-Aspartate => N-(L-Arginino)succinate. ATP + L-Citrulline + L-Aspartate <=> AMP + Diphosphate + N-(L-Arginino)succinate (R01954, EC 6.3.4.5). Catalysed by argininosuccinate synthase: STBHUCCB_33910.
* N-(L-Arginino)succinate => Fumarate. N-(L-Arginino)succinate <=> Fumarate + L-Arginine (R01086, EC 4.3.2.1). Catalysed by argininosuccinate lyase: STBHUCCB_36780.
